Cyanoamino acid metabolism - Vibrio sp. STUT-A11
KEGG pathway vib00460
Organism: Vibrio sp. STUT-A11 (Prokaryotes > Bacteria > other Gammaproteobacteria > Vibrio)
Projected from a reference pathway through KEGG orthologs, so not all of it need apply to this organism.
Only part of this genome's gene assignments is listed here.
Class: Metabolism > Metabolism of other amino acids

Reactions
- L-Asparagine => L-Aspartate. L-Asparagine + H2O <=> L-Aspartate + Ammonia (R00485, EC 3.5.1.1). Catalysed by L-asparaginase / beta-aspartyl-peptidase: VspSTUT11_02260.
- 3-Cyano-L-alanine => gamma-Glutamyl-beta-cyanoalanine. 3-Cyano-L-alanine + L-Glutamate <=> gamma-Glutamyl-beta-cyanoalanine + H2O (R03970, EC 2.3.2.2). Catalysed by gamma-glutamyltranspeptidase / glutathione hydrolase: VspSTUT11_00360.
- 3-Aminopropiononitrile => gamma-Glutamyl-beta-aminopropiononitrile. 3-Aminopropiononitrile + L-Glutamate <=> gamma-Glutamyl-beta-aminopropiononitrile + H2O (R03971, EC 2.3.2.2). Catalysed by gamma-glutamyltranspeptidase / glutathione hydrolase: VspSTUT11_00360.
- Dhurrin => (S)-4-Hydroxymandelonitrile. Dhurrin + H2O <=> (S)-4-Hydroxymandelonitrile + beta-D-Glucose (R10035, EC 3.2.1.21). Catalysed by beta-glucosidase: VspSTUT11_40170.
- Glycine <=> L-Serine. 5,10-Methylenetetrahydrofolate + Glycine + H2O <=> Tetrahydrofolate + L-Serine (R00945, EC 2.1.2.1). Catalysed by glycine hydroxymethyltransferase: glyA1 (VspSTUT11_22860), glyA2_1 (VspSTUT11_43770), glyA2_2 (VspSTUT11_45430).
- Prunasin => Mandelonitrile. Prunasin + H2O <=> Mandelonitrile + D-Glucose (R02558, EC 3.2.1.21). Catalysed by beta-glucosidase: VspSTUT11_40170.
- Amygdalin => Prunasin. Prunasin + D-Glucose <=> Amygdalin + H2O (R02985, EC 3.2.1.21). Catalysed by beta-glucosidase: VspSTUT11_40170.
- Lotaustralin => (2R)-2-Hydroxy-2-methylbutanenitrile. Lotaustralin + H2O <=> (2R)-2-Hydroxy-2-methylbutanenitrile + beta-D-Glucose (R10039, EC 3.2.1.21). Catalysed by beta-glucosidase: VspSTUT11_40170.
- Linamarin => Acetone cyanohydrin. Linamarin + H2O <=> Acetone cyanohydrin + beta-D-Glucose (R10040, EC 3.2.1.21). Catalysed by beta-glucosidase: VspSTUT11_40170.
